AGORA2 Streptococcus mutans AC4446: Ubiquinone and other terpenoid-quinone biosynthesis
Organism: Streptococcus mutans AC4446
18 reactions.

reaction | equation | compartment | EC | gene rule | PMID
Chorismate pyruvate lyase | chorismate → 4-hydroxybenzoate + Pyruvate | cytosol | 4.1.3.40 | - | -
Hydroxybenzoate octaprenyltransferase | 4-hydroxybenzoate + all-trans-Octaprenyl diphosphate → 3-Octaprenyl-4-hydroxybenzoate + Diphosphate | cytosol | 2.5.1.39 | - | -
Octaprenyl-hydroxybenzoate decarboxylase | 3-Octaprenyl-4-hydroxybenzoate + H+ → 2-Octaprenylphenol + CO2 | cytosol | 4.1.1.- | - | -
2-Octaprenylphenol hydroxylase (anaerobic) | 2-Octaprenylphenol + 2 ATP + 3 H2O + NAD+ → 2-Octaprenyl-6-hydroxyphenol + 2 ADP + 3 H+ + NADH + 2 phosphate | cytosol | - | - | -
2-octaprenyl-6-hydroxyphenol methylase | 2-Octaprenyl-6-hydroxyphenol + S-Adenosyl-L-methionine → 2-Octaprenyl-6-methoxyphenol + S-Adenosyl-L-homocysteine + H+ | cytosol | 2.1.1.222, 2.1.1.64 | - | -
2-octaprenyl-6-methoxyphenol hydroxylase (anaerobic) | 2-Octaprenyl-6-methoxyphenol + 2 ATP + 3 H2O + NAD+ → 2-Octaprenyl-6-methoxy-1,4-benzoquinol + 2 ADP + 3 H+ + NADH + 2 phosphate | cytosol | 1.14.13.- | - | -
2-Octaprenyl-6-methoxy-benzoquinol methylase | 2-Octaprenyl-6-methoxy-1,4-benzoquinol + S-Adenosyl-L-methionine → 2-Octaprenyl-3-methyl-6-methoxy- 1,4-benzoquinol + S-Adenosyl-L-homocysteine + H+ | cytosol | 2.1.1.201 | - | -
2-Octaprenyl-3-methyl-6-methoxy-1,4-benzoquinol hydroxylase (anaerobic) | 2-Octaprenyl-3-methyl-6-methoxy- 1,4-benzoquinol + 2 ATP + 3 H2O + NAD+ → 2-Octaprenyl-3-methyl-5-hydroxy-6-methoxy-1,4-benzoquinol + 2 ADP + 3 H+ + NADH + 2 phosphate | cytosol | 1.14.13.- | - | -
3-Dimethylubiquinonol 3-methyltransferase | 2-Octaprenyl-3-methyl-5-hydroxy-6-methoxy-1,4-benzoquinol + S-Adenosyl-L-methionine → S-Adenosyl-L-homocysteine + H+ + Ubiquinol-8 | cytosol | 2.1.1.64 | - | -
S-adenosylmethione:2-demthylmenaquinone methyltransferase (menaquinone 7), reversed | S-Adenosyl-L-homocysteine + H+ + Menaquinone 7 → 2-Demethylmenaquinone 7 + S-Adenosyl-L-methionine | cytosol | 2.1.1.163 | - | -
1,4-dihydroxy-2-naphthoate polyprenyltransferase | 2-Demethylmenaquinone 7 + CO2 + NADH + Diphosphate → 1,4-Dihydroxy-2-naphthoate + all-trans-Heptaprenyl diphosphate + NAD+ | cytosol | 2.5.1.74 | - | -
1,4-dihydroxy-2-naphthoate octaprenyltransferase | 1,4-Dihydroxy-2-naphthoate + H+ + all-trans-Octaprenyl diphosphate → 2-Demethylmenaquinol 8 + CO2 + Diphosphate | cytosol | 2.5.1.74 | - | -
S-adenosylmethione:2-demthylmenaquinone methyltransferase (menaquinone 8) | 2-Demethylmenaquinone 8 + S-Adenosyl-L-methionine → S-Adenosyl-L-homocysteine + H+ + Menaquinone 8 | cytosol | - | - | -
2 succinyl 6 hydroxy 2 4 cyclohexadiene 1 carboxylate synthase | 2-Oxoglutarate + H+ + Isochorismate ⇌ 2-Succinyl-6-hydroxy-2,4-cyclohexadiene-1-carboxylate + CO2 + Pyruvate | cytosol | 4.2.99.20, 2.2.1.9 | - | -
O-succinylbenzoate-CoA synthase | 2-Succinyl-6-hydroxy-2,4-cyclohexadiene-1-carboxylate → H2O + o-Succinylbenzoate | cytosol | 4.2.1.- | - | -
o-succinylbenzoate-CoA ligase | ATP + CoA + o-Succinylbenzoate → AMP + Diphosphate + O-Succinylbenzoyl-CoA | cytosol | 6.2.1.26 | - | -
naphthoate synthase | O-Succinylbenzoyl-CoA → CoA + 1,4-Dihydroxy-2-naphthoate | cytosol | 4.1.3.36 | - | -
isochorismate synthase | chorismate ⇌ Isochorismate | cytosol | 5.4.99.6 | - | -